# Metabolic pathways - Faecalibacterium duncaniae A2165 (part 2 of 4)
KEGG pathway fpra01100
Organism: Faecalibacterium duncaniae A2165 (Prokaryotes > Bacteria > Clostridia > Faecalibacterium)
Projected from a reference pathway through KEGG orthologs, so not all of it need apply to this organism.

Proline biosynthesis, glutamate => proline (module M00015, complete in this genome):
Step 2: L-Glutamyl 5-phosphate <=> L-Glutamate 5-semialdehyde. L-Glutamate 5-semialdehyde + Orthophosphate + NADP+ <=> L-Glutamyl 5-phosphate + NADPH + H+ (R03313, EC 1.2.1.41). Catalysed by glutamate-5-semialdehyde dehydrogenase: CG447_01855.
Step 3: L-Glutamate 5-semialdehyde <=> (S)-1-Pyrroline-5-carboxylate. L-Glutamate 5-semialdehyde <=> (S)-1-Pyrroline-5-carboxylate + H2O (R03314). Non-enzymatic.
Step 4: (S)-1-Pyrroline-5-carboxylate <=> L-Proline. L-Proline + NADP+ <=> (S)-1-Pyrroline-5-carboxylate + NADPH + H+ (R01251, EC 1.5.1.2). Catalysed by pyrroline-5-carboxylate reductase: proC (CG447_01845).

Arginine biosynthesis, ornithine => arginine (module M00844, complete in this genome):
Step 1: Carbamoyl phosphate + L-Ornithine <=> L-Citrulline. Carbamoyl phosphate + L-Ornithine <=> Orthophosphate + L-Citrulline (R01398, EC 2.1.3.3). Catalysed by ornithine carbamoyltransferase: argF (CG447_06265), argF (CG447_08595).
Step 2: L-Citrulline + L-Aspartate <=> N-(L-Arginino)succinate. ATP + L-Citrulline + L-Aspartate <=> AMP + Diphosphate + N-(L-Arginino)succinate (R01954, EC 6.3.4.5). Catalysed by argininosuccinate synthase: CG447_08625.
Step 3: N-(L-Arginino)succinate <=> L-Arginine + Fumarate. N-(L-Arginino)succinate <=> Fumarate + L-Arginine (R01086, EC 4.3.2.1). Catalysed by argininosuccinate lyase: argH (CG447_08620).

Cysteine biosynthesis, serine => cysteine (module M00021, complete in this genome):
Step 1: L-Serine <=> O-Acetyl-L-serine. L-Serine + Acetyl-CoA <=> O-Acetyl-L-serine + CoA (R00586, EC 2.3.1.30). Catalysed by serine O-acetyltransferase: cysE (CG447_06145).
Step 2: O-Acetyl-L-serine + Hydrogen sulfide <=> L-Cysteine. O-Acetyl-L-serine + Hydrogen sulfide <=> L-Cysteine + Acetate (R00897, EC 2.5.1.47). Catalysed by cysteine synthase: cysK (CG447_06020), CG447_12025.

Phosphate acetyltransferase-acetate kinase pathway, acetyl-CoA => acetate (module M00579, complete in this genome):
Step 1: Acetyl-CoA <=> Acetyl phosphate. Acetyl-CoA + Orthophosphate <=> CoA + Acetyl phosphate (R00230, EC 2.3.1.8). Catalysed by phosphate acetyltransferase: pta (CG447_14580).
Step 2: Acetyl phosphate <=> Acetate. ATP + Acetate <=> ADP + Acetyl phosphate (R00315, EC 2.7.2.1). Catalysed by acetate kinase: CG447_10445.

Glycogen degradation, glycogen => glucose-6P (module M00855, complete in this genome):
Step 1: Starch <=> D-Glucose 1-phosphate. Starch + Orthophosphate <=> Amylose + D-Glucose 1-phosphate (R02111, EC 2.4.1.1). Catalysed by glycogen phosphorylase: CG447_03525, CG447_05410; 4-alpha-glucanotransferase: malQ (CG447_00560), malQ (CG447_09785); pullulanase: pulA (CG447_07925).
Step 2: D-Glucose 1-phosphate <=> D-Glucose 6-phosphate (R08639, EC 5.4.2.2). Catalysed by phosphoglucomutase: CG447_03970.

Reductive pentose phosphate cycle (Calvin cycle) (module M00165, partly present):
Step 1: CO2 + D-Ribulose 1,5-bisphosphate <=> 3-Phospho-D-glycerate. Reaction R00024. No gene is listed for this step.
Step 2: 3-Phospho-D-glycerate <=> 3-Phospho-D-glyceroyl phosphate. Reaction R01512 (pgk), as in step 7 of module M00001.
Step 3: 3-Phospho-D-glyceroyl phosphate <=> D-Glyceraldehyde 3-phosphate. Reaction R01061 (gap), as in step 6 of module M00001.
Step 4: D-Glyceraldehyde 3-phosphate <=> Glycerone phosphate. Reaction R01015 (CG447_13125), as in step 5 of module M00001.
Step 5: D-Glyceraldehyde 3-phosphate + Glycerone phosphate <=> D-Fructose 1,6-bisphosphate. Reaction R01068 (fba), as in step 4 of module M00001.
Step 6: D-Fructose 1,6-bisphosphate <=> D-Fructose 6-phosphate. Reaction R00762 (CG447_14670), as in step 8 of module M00003.
Step 7: D-Fructose 6-phosphate + D-Glyceraldehyde 3-phosphate <=> D-Erythrose 4-phosphate + D-Xylulose 5-phosphate (R01067, EC 2.2.1.1). Catalysed by transketolase: CG447_08030, CG447_08035.
Step 8: D-Erythrose 4-phosphate + Glycerone phosphate <=> Sedoheptulose 1,7-bisphosphate. Sedoheptulose 1,7-bisphosphate <=> Glycerone phosphate + D-Erythrose 4-phosphate (R01829, EC 4.1.2.13). Catalysed by fructose-bisphosphate aldolase, class II: fba.
Step 9: From the product of step 7: D-Erythrose 4-phosphate + D-Fructose 6-phosphate <=> Sedoheptulose 7-phosphate + D-Glyceraldehyde 3-phosphate. Reaction R08575. No gene is listed for this step.
Step 10: From the product of step 8: Sedoheptulose 1,7-bisphosphate <=> Sedoheptulose 7-phosphate. Reaction R01845. No gene is listed for this step.
Step 11: Sedoheptulose 7-phosphate + D-Glyceraldehyde 3-phosphate <=> D-Ribose 5-phosphate + D-Xylulose 5-phosphate (R01641, EC 2.2.1.1). Catalysed by transketolase: CG447_08030, CG447_08035.
Step 12: D-Ribose 5-phosphate <=> D-Ribulose 5-phosphate (R01056, EC 5.3.1.6). Catalysed by ribose 5-phosphate isomerase B: rpiB (CG447_12505).
Step 13: From the product of step 11: D-Xylulose 5-phosphate <=> D-Ribulose 5-phosphate. D-Ribulose 5-phosphate <=> D-Xylulose 5-phosphate (R01529, EC 5.1.3.1). Catalysed by ribulose-phosphate 3-epimerase: rpe (CG447_09825).
Step 14: D-Ribulose 5-phosphate <=> D-Ribulose 1,5-bisphosphate. Reaction R01523. No gene is listed for this step.

Cobalamin biosynthesis, anaerobic, uroporphyrinogen III => sirohydrochlorin => cobyrinate a,c-diamide (module M00924, partly present):
Step 1: Uroporphyrinogen III <=> Precorrin 2. Reaction R03194. No gene is listed for this step.
Step 2: Precorrin 2 <=> Sirohydrochlorin. Reaction R03947. No gene is listed for this step.
Step 3: Sirohydrochlorin <=> Cobalt-sirohydrochlorin. Sirohydrochlorin + Cobalt ion <=> Cobalt-sirohydrochlorin + 2 H+ (R05807, EC 4.99.1.3). Catalysed by sirohydrochlorin cobaltochelatase: CG447_11785.
Step 4: Cobalt-sirohydrochlorin <=> Cobalt-factor III. Reaction R05808. No gene is listed for this step.
Step 5: Cobalt-factor III <=> Cobalt-precorrin 4. S-Adenosyl-L-methionine + Cobalt-factor III + Reduced acceptor <=> S-Adenosyl-L-homocysteine + Cobalt-precorrin 4 + Acceptor (R11580, EC 2.1.1.272). Catalysed by precorrin-3B C17-methyltransferase / cobalt-factor III methyltransferase: cobJ (CG447_11820).
Step 6: Cobalt-precorrin 4 <=> Cobalt-precorrin 5A. Cobalt-precorrin 4 + S-Adenosyl-L-methionine <=> Cobalt-precorrin 5A + S-Adenosyl-L-homocysteine (R05810, EC 2.1.1.271). Catalysed by precorrin-4/cobalt-precorrin-4 C11-methyltransferase: cobM (CG447_11810).
Step 7: Cobalt-precorrin 5A <=> Cobalt-precorrin 5B. Cobalt-precorrin 5A + H2O <=> Cobalt-precorrin 5B + Acetaldehyde (R07772, EC 3.7.1.12). Catalysed by cobalt-precorrin 5A hydrolase: CG447_11815.
Step 8: Cobalt-precorrin 5B <=> Cobalt-precorrin 6. Cobalt-precorrin 5B + S-Adenosyl-L-methionine <=> Cobalt-precorrin 6 + S-Adenosyl-L-homocysteine (R07773, EC 2.1.1.195). Catalysed by cobalt-precorrin-5B (C1)-methyltransferase: cbiD (CG447_11805).
Step 9: Cobalt-precorrin 6 <=> Cobalt-dihydro-precorrin 6. Cobalt-precorrin 6 + NADH + H+ <=> Cobalt-dihydro-precorrin 6 + NAD+ (R05812, EC 1.3.1.106). Catalysed by precorrin-6A/cobalt-precorrin-6A reductase: cobK (CG447_11825).
Step 10: Cobalt-dihydro-precorrin 6 <=> Cobalt-precorrin 7. Cobalt-dihydro-precorrin 6 + S-Adenosyl-L-methionine <=> Cobalt-precorrin 7 + S-Adenosyl-L-homocysteine + CO2 (R07774, EC 2.1.1.196). Catalysed by precorrin-6B C5,15-methyltransferase / cobalt-precorrin-6B C5,C15-methyltransferase: CG447_11830.
Step 11: Cobalt-precorrin 7 <=> Cobalt-precorrin 8. Cobalt-precorrin 7 + S-Adenosyl-L-methionine <=> Cobalt-precorrin 8 + S-Adenosyl-L-homocysteine (R07775, EC 2.1.1.289). Catalysed by precorrin-6B C5,15-methyltransferase / cobalt-precorrin-6B C5,C15-methyltransferase: CG447_11830.
Step 12: Cobalt-precorrin 8 <=> Cobyrinate (R05814, EC 5.4.99.60). Catalysed by precorrin-8X/cobalt-precorrin-8 methylmutase: cbiC (CG447_11880).
Step 13: Cobyrinate <=> Cob(II)yrinate a,c diamide. Cobyrinate + 2 L-Glutamine + 2 ATP + 2 H2O <=> Cob(II)yrinate a,c diamide + 2 L-Glutamate + 2 ADP + 2 Orthophosphate (R05815, EC 6.3.5.11). Catalysed by cobyrinic acid a,c-diamide synthase: CG447_11835.

De novo purine biosynthesis, PRPP + glutamine => IMP (module M00048, partly present):
Step 1: 5-Phospho-alpha-D-ribose 1-diphosphate + L-Glutamine <=> 5-Phosphoribosylamine. 5-Phosphoribosylamine + Diphosphate + L-Glutamate <=> L-Glutamine + 5-Phospho-alpha-D-ribose 1-diphosphate + H2O (R01072, EC 2.4.2.14). Catalysed by amidophosphoribosyltransferase: CG447_03735.
Step 2: 5-Phosphoribosylamine <=> 5'-Phosphoribosylglycinamide. ATP + 5-Phosphoribosylamine + Glycine <=> ADP + Orthophosphate + 5'-Phosphoribosylglycinamide (R04144, EC 6.3.4.13). Catalysed by phosphoribosylamine---glycine ligase: CG447_03710.
Step 3: 5'-Phosphoribosylglycinamide <=> 5'-Phosphoribosyl-N-formylglycinamide. 10-Formyltetrahydrofolate + 5'-Phosphoribosylglycinamide <=> Tetrahydrofolate + 5'-Phosphoribosyl-N-formylglycinamide (R04325, EC 2.1.2.2). Catalysed by phosphoribosylglycinamide formyltransferase 1: CG447_03725.
Step 4: 5'-Phosphoribosyl-N-formylglycinamide <=> 2-(Formamido)-N1-(5'-phosphoribosyl)acetamidine. Reaction R04463. No gene is listed for this step.
Step 5: 2-(Formamido)-N1-(5'-phosphoribosyl)acetamidine <=> Aminoimidazole ribotide. ATP + 2-(Formamido)-N1-(5'-phosphoribosyl)acetamidine <=> ADP + Orthophosphate + Aminoimidazole ribotide (R04208, EC 6.3.3.1). Catalysed by phosphoribosylformylglycinamidine cyclo-ligase: CG447_03730.
Step 6: Aminoimidazole ribotide <=> 5-Carboxyamino-1-(5-phospho-D-ribosyl)imidazole. Reaction R07404. No gene is listed for this step.
Step 7: 5-Carboxyamino-1-(5-phospho-D-ribosyl)imidazole <=> 1-(5-Phospho-D-ribosyl)-5-amino-4-imidazolecarboxylate (R07405, EC 5.4.99.18). Catalysed by 5-(carboxyamino)imidazole ribonucleotide mutase: purE (CG447_03740).
Step 8: 1-(5-Phospho-D-ribosyl)-5-amino-4-imidazolecarboxylate <=> 1-(5'-Phosphoribosyl)-5-amino-4-(N-succinocarboxamide)-imidazole. ATP + 1-(5-Phospho-D-ribosyl)-5-amino-4-imidazolecarboxylate + L-Aspartate <=> ADP + Orthophosphate + 1-(5'-Phosphoribosyl)-5-amino-4-(N-succinocarboxamide)-imidazole (R04591, EC 6.3.2.6). Catalysed by phosphoribosylaminoimidazole-succinocarboxamide synthase: CG447_06525.
Step 9: 1-(5'-Phosphoribosyl)-5-amino-4-(N-succinocarboxamide)-imidazole <=> 1-(5'-Phosphoribosyl)-5-amino-4-imidazolecarboxamide. 1-(5'-Phosphoribosyl)-5-amino-4-(N-succinocarboxamide)-imidazole <=> Fumarate + 1-(5'-Phosphoribosyl)-5-amino-4-imidazolecarboxamide (R04559, EC 4.3.2.2). Catalysed by adenylosuccinate lyase: CG447_03700.
Step 10: 1-(5'-Phosphoribosyl)-5-amino-4-imidazolecarboxamide <=> 1-(5'-Phosphoribosyl)-5-formamido-4-imidazolecarboxamide. 10-Formyltetrahydrofolate + 1-(5'-Phosphoribosyl)-5-amino-4-imidazolecarboxamide <=> Tetrahydrofolate + 1-(5'-Phosphoribosyl)-5-formamido-4-imidazolecarboxamide (R04560, EC 2.1.2.3). Catalysed by phosphoribosylaminoimidazolecarboxamide formyltransferase / IMP cyclohydrolase: CG447_03715.
Step 11: 1-(5'-Phosphoribosyl)-5-formamido-4-imidazolecarboxamide <=> IMP. IMP + H2O <=> 1-(5'-Phosphoribosyl)-5-formamido-4-imidazolecarboxamide (R01127, EC 3.5.4.10). Catalysed by phosphoribosylaminoimidazolecarboxamide formyltransferase / IMP cyclohydrolase: CG447_03715; IMP cyclohydrolase: CG447_03720.

Lysine biosynthesis, succinyl-DAP pathway, aspartate => lysine (module M00016, partly present):
Step 1: L-Aspartate <=> 4-Phospho-L-aspartate. Reaction R00480 (CG447_02560), as in step 1 of module M00527.
Step 2: 4-Phospho-L-aspartate <=> L-Aspartate 4-semialdehyde. Reaction R02291 (asd), as in step 2 of module M00527.
Step 3: L-Aspartate 4-semialdehyde <=> (2S,4S)-4-Hydroxy-2,3,4,5-tetrahydrodipicolinate. Reaction R10147 (CG447_01315), as in step 3 of module M00527.
Step 4: (2S,4S)-4-Hydroxy-2,3,4,5-tetrahydrodipicolinate <=> 2,3,4,5-Tetrahydrodipicolinate. Reaction R04198 (CG447_01320), as in step 4 of module M00527. Alternatively: Reaction R04199 (CG447_01320), as in step 4 of module M00527.
Step 5: 2,3,4,5-Tetrahydrodipicolinate <=> N-Succinyl-2-L-amino-6-oxoheptanedioate. Reaction R04365. No gene is listed for this step.
Step 6: N-Succinyl-2-L-amino-6-oxoheptanedioate <=> N-Succinyl-LL-2,6-diaminoheptanedioate. N-Succinyl-LL-2,6-diaminoheptanedioate + 2-Oxoglutarate <=> N-Succinyl-2-L-amino-6-oxoheptanedioate + L-Glutamate (R04475, EC 2.6.1.17). Catalysed by acetylornithine/N-succinyldiaminopimelate aminotransferase: CG447_08600.
Step 7: N-Succinyl-LL-2,6-diaminoheptanedioate <=> LL-2,6-Diaminoheptanedioate. N-Succinyl-LL-2,6-diaminoheptanedioate + H2O <=> Succinate + LL-2,6-Diaminoheptanedioate (R02734, EC 3.5.1.18). Catalysed by succinyl-diaminopimelate desuccinylase: CG447_08065.
Step 8: LL-2,6-Diaminoheptanedioate <=> meso-2,6-Diaminoheptanedioate. Reaction R02735 (CG447_03585), as in step 6 of module M00527.
Step 9: meso-2,6-Diaminoheptanedioate <=> L-Lysine. Reaction R00451 (CG447_02690), as in step 7 of module M00527.

Methionine biosynthesis, aspartate => homoserine => methionine (module M00017, partly present):
Step 1: L-Aspartate <=> 4-Phospho-L-aspartate. Reaction R00480 (CG447_02560), as in step 1 of module M00527.
Step 2: 4-Phospho-L-aspartate <=> L-Aspartate 4-semialdehyde. Reaction R02291 (asd), as in step 2 of module M00527.
Step 3: L-Aspartate 4-semialdehyde <=> L-Homoserine. Reaction R01773 (CG447_02570), as in step 3 of module M00018. Alternatively: Reaction R01775 (CG447_02570), as in step 3 of module M00018.
Step 4: L-Homoserine <=> O-Succinyl-L-homoserine. Succinyl-CoA + L-Homoserine <=> CoA + O-Succinyl-L-homoserine (R01777, EC 2.3.1.46). Catalysed by homoserine O-succinyltransferase/O-acetyltransferase: CG447_11110.
Step 5: O-Succinyl-L-homoserine <=> L-Cystathionine. Reaction R03260. No gene is listed for this step.
Step 6: From the product of step 3: L-Homoserine <=> O-Phospho-L-homoserine. Reaction R01771 (CG447_02565), as in step 4 of module M00018.
Step 7: O-Phospho-L-homoserine <=> L-Cystathionine. Reaction R13363. No gene is listed for this step.
Step 8: L-Cystathionine <=> L-Homocysteine. L-Cystathionine + H2O <=> L-Homocysteine + Ammonia + Pyruvate (R01286, EC 4.4.1.13). Catalysed by cysteine-S-conjugate beta-lyase: CG447_08025, CG447_12585.
Step 9: L-Homocysteine <=> L-Methionine. 5-Methyltetrahydrofolate + L-Homocysteine <=> Tetrahydrofolate + L-Methionine (R00946, EC 2.1.1.13). Catalysed by 5-methyltetrahydrofolate--homocysteine methyltransferase: CG447_10185; methionine synthase / methylenetetrahydrofolate reductase (NADH): CG447_05865.

C5 isoprenoid biosynthesis, non-mevalonate pathway (module M00096, partly present):
Step 1: D-Glyceraldehyde 3-phosphate + Pyruvate <=> 1-Deoxy-D-xylulose 5-phosphate. Pyruvate + D-Glyceraldehyde 3-phosphate <=> 1-Deoxy-D-xylulose 5-phosphate + CO2 (R05636, EC 2.2.1.7). Catalysed by 1-deoxy-D-xylulose-5-phosphate synthase: dxs (CG447_01360).
Step 2: 1-Deoxy-D-xylulose 5-phosphate <=> 2-C-Methyl-D-erythritol 4-phosphate. 2-C-Methyl-D-erythritol 4-phosphate + NADP+ <=> 1-Deoxy-D-xylulose 5-phosphate + NADPH + H+ (R05688, EC 1.1.1.267). Catalysed by 1-deoxy-D-xylulose-5-phosphate reductoisomerase: CG447_02640.
Step 3: 2-C-Methyl-D-erythritol 4-phosphate <=> 4-(Cytidine 5'-diphospho)-2-C-methyl-D-erythritol. 2-C-Methyl-D-erythritol 4-phosphate + CTP <=> 4-(Cytidine 5'-diphospho)-2-C-methyl-D-erythritol + Diphosphate (R05633, EC 2.7.7.60). Catalysed by 2-C-methyl-D-erythritol 4-phosphate cytidylyltransferase / 2-C-methyl-D-erythritol 2,4-cyclodiphosphate synthase: CG447_03965.
Step 4: 4-(Cytidine 5'-diphospho)-2-C-methyl-D-erythritol <=> 2-Phospho-4-(cytidine 5'-diphospho)-2-C-methyl-D-erythritol. 4-(Cytidine 5'-diphospho)-2-C-methyl-D-erythritol + ATP <=> 2-Phospho-4-(cytidine 5'-diphospho)-2-C-methyl-D-erythritol + ADP (R05634, EC 2.7.1.148). Catalysed by 4-diphosphocytidyl-2-C-methyl-D-erythritol kinase: ispE (CG447_05300).
Step 5: 2-Phospho-4-(cytidine 5'-diphospho)-2-C-methyl-D-erythritol <=> 2-C-Methyl-D-erythritol 2,4-cyclodiphosphate. 2-Phospho-4-(cytidine 5'-diphospho)-2-C-methyl-D-erythritol <=> 2-C-Methyl-D-erythritol 2,4-cyclodiphosphate + CMP (R05637, EC 4.6.1.12). Catalysed by 2-C-methyl-D-erythritol 4-phosphate cytidylyltransferase / 2-C-methyl-D-erythritol 2,4-cyclodiphosphate synthase: CG447_03965.
Step 6: 2-C-Methyl-D-erythritol 2,4-cyclodiphosphate <=> 1-Hydroxy-2-methyl-2-butenyl 4-diphosphate. 2-C-Methyl-D-erythritol 2,4-cyclodiphosphate + 2 Reduced ferredoxin <=> 1-Hydroxy-2-methyl-2-butenyl 4-diphosphate + H2O + 2 Oxidized ferredoxin (R08689, EC 1.17.7.1). Catalysed by (E)-4-hydroxy-3-methylbut-2-enyl-diphosphate synthase: CG447_02630. Alternatively: 1-Hydroxy-2-methyl-2-butenyl 4-diphosphate + H2O + Oxidized flavodoxin <=> 2-C-Methyl-D-erythritol 2,4-cyclodiphosphate + Reduced flavodoxin (R10859, EC 1.17.7.3). Catalysed by (E)-4-hydroxy-3-methylbut-2-enyl-diphosphate synthase: CG447_02630.
Step 7: 1-Hydroxy-2-methyl-2-butenyl 4-diphosphate <=> Isopentenyl diphosphate. 1-Hydroxy-2-methyl-2-butenyl 4-diphosphate + 2 Reduced ferredoxin + 2 H+ <=> Isopentenyl diphosphate + 2 Oxidized ferredoxin + H2O (R05884, EC 1.17.7.4). Catalysed by 4-hydroxy-3-methylbut-2-en-1-yl diphosphate reductase: ispH (CG447_06190).
Step 8: Isopentenyl diphosphate <=> Dimethylallyl diphosphate. Reaction R01123. No gene is listed for this step.

Pimeloyl-ACP biosynthesis, BioC-BioH pathway, malonyl-ACP => pimeloyl-ACP (module M00572, partly present):
Step 1: Malonyl-[acyl-carrier protein] <=> Malonyl-[acp] methyl ester. Reaction R09543. No gene is listed for this step.
Step 2: Malonyl-[acp] methyl ester <=> 3-Ketoglutaryl-[acp] methyl ester. Malonyl-[acp] methyl ester + Malonyl-[acyl-carrier protein] <=> 3-Ketoglutaryl-[acp] methyl ester + CO2 + Acyl-carrier protein (R10115, EC 2.3.1.179). Catalysed by 3-oxoacyl-[acyl-carrier-protein] synthase II: fabF.
Step 3: 3-Ketoglutaryl-[acp] methyl ester <=> 3-Hydroxyglutaryl-[acp] methyl ester. 3-Ketoglutaryl-[acp] methyl ester + NADPH + H+ <=> 3-Hydroxyglutaryl-[acp] methyl ester + NADP+ (R10116, EC 1.1.1.100). Catalysed by 3-oxoacyl-[acyl-carrier protein] reductase: CG447_07725, fabG.
Step 4: 3-Hydroxyglutaryl-[acp] methyl ester <=> Enoylglutaryl-[acp] methyl ester. 3-Hydroxyglutaryl-[acp] methyl ester <=> Enoylglutaryl-[acp] methyl ester + H2O (R10117, EC 4.2.1.59). Catalysed by 3-hydroxyacyl-[acyl-carrier-protein] dehydratase: fabZ.
Step 5: Enoylglutaryl-[acp] methyl ester <=> Glutaryl-[acp] methyl ester. Reaction R10118. No gene is listed for this step.
Step 6: Glutaryl-[acp] methyl ester <=> 3-Ketopimeloyl-[acp] methyl ester. Glutaryl-[acp] methyl ester + Malonyl-[acyl-carrier protein] <=> 3-Ketopimeloyl-[acp] methyl ester + CO2 + Acyl-carrier protein (R10119, EC 2.3.1.179). Catalysed by 3-oxoacyl-[acyl-carrier-protein] synthase II: fabF.
Step 7: 3-Ketopimeloyl-[acp] methyl ester <=> 3-Hydroxypimeloyl-[acp] methyl ester. 3-Ketopimeloyl-[acp] methyl ester + NADPH + H+ <=> 3-Hydroxypimeloyl-[acp] methyl ester + NADP+ (R10120, EC 1.1.1.100). Catalysed by 3-oxoacyl-[acyl-carrier protein] reductase: CG447_07725, fabG.
Step 8: 3-Hydroxypimeloyl-[acp] methyl ester <=> Enoylpimeloyl-[acp] methyl ester. 3-Hydroxypimeloyl-[acp] methyl ester <=> Enoylpimeloyl-[acp] methyl ester + H2O (R10121, EC 4.2.1.59). Catalysed by 3-hydroxyacyl-[acyl-carrier-protein] dehydratase: fabZ.
Step 9: Enoylpimeloyl-[acp] methyl ester <=> Pimeloyl-[acyl-carrier protein] methyl ester. Reaction R10122. No gene is listed for this step.
Step 10: Pimeloyl-[acyl-carrier protein] methyl ester <=> Pimeloyl-[acyl-carrier protein]. Reaction R09725. No gene is listed for this step.

Cobalamin biosynthesis, aerobic, uroporphyrinogen III => precorrin 2 => cobyrinate a,c-diamide (module M00925, partly present):
Step 1: Uroporphyrinogen III <=> Precorrin 2. Reaction R03194. No gene is listed for this step.
Step 2: Precorrin 2 <=> Precorrin 3A. Reaction R03948. No gene is listed for this step.
Step 3: Precorrin 3A <=> Precorrin 3B. Reaction R05217. No gene is listed for this step.
Step 4: Precorrin 3B <=> Precorrin 4. S-Adenosyl-L-methionine + Precorrin 3B <=> S-Adenosyl-L-homocysteine + Precorrin 4 (R05180, EC 2.1.1.131). Catalysed by precorrin-3B C17-methyltransferase / cobalt-factor III methyltransferase: cobJ.
Step 5: Precorrin 4 <=> Precorrin 5. S-Adenosyl-L-methionine + Precorrin 4 <=> S-Adenosyl-L-homocysteine + Precorrin 5 (R05181, EC 2.1.1.133). Catalysed by precorrin-4/cobalt-precorrin-4 C11-methyltransferase: cobM.
Step 6: Precorrin 5 <=> Precorrin 6X. Reaction R05219. No gene is listed for this step.
Step 7: Precorrin 6X <=> Precorrin 6Y. Precorrin 6Y + NADP+ <=> Precorrin 6X + NADPH + H+ (R05150, EC 1.3.1.54). Catalysed by precorrin-6A/cobalt-precorrin-6A reductase: cobK.
Step 8: Precorrin 6Y <=> Precorrin 8X. 2 S-Adenosyl-L-methionine + Precorrin 6Y <=> 2 S-Adenosyl-L-homocysteine + Precorrin 8X + CO2 (R05149, EC 2.1.1.132). Catalysed by precorrin-6B C5,15-methyltransferase / cobalt-precorrin-6B C5,C15-methyltransferase: CG447_11830.
Step 9: Precorrin 8X <=> Hydrogenobyrinate (R05177, EC 5.4.99.61). Catalysed by precorrin-8X/cobalt-precorrin-8 methylmutase: cbiC.
Step 10: Hydrogenobyrinate <=> Hydrogenobyrinate a,c diamide. Hydrogenobyrinate + 2 L-Glutamine + 2 ATP + 2 H2O <=> Hydrogenobyrinate a,c diamide + 2 Orthophosphate + 2 L-Glutamate + 2 ADP (R05224, EC 6.3.5.9). Catalysed by cobyrinic acid a,c-diamide synthase: CG447_11835.
Step 11: Hydrogenobyrinate a,c diamide <=> Cob(II)yrinate a,c diamide. Reaction R05227. No gene is listed for this step.

Shikimate pathway, phosphoenolpyruvate + erythrose-4P => chorismate (module M00022, partly present):
Step 1: Phosphoenolpyruvate + D-Erythrose 4-phosphate <=> 2-Dehydro-3-deoxy-D-arabino-heptonate 7-phosphate. Phosphoenolpyruvate + D-Erythrose 4-phosphate + H2O <=> 2-Dehydro-3-deoxy-D-arabino-heptonate 7-phosphate + Orthophosphate (R01826, EC 2.5.1.54). Catalysed by 3-deoxy-7-phosphoheptulonate synthase: aroF (CG447_03750), aroF (CG447_07950).
Step 2: 2-Dehydro-3-deoxy-D-arabino-heptonate 7-phosphate <=> 3-Dehydroquinate. 2-Dehydro-3-deoxy-D-arabino-heptonate 7-phosphate <=> 3-Dehydroquinate + Orthophosphate (R03083, EC 4.2.3.4). Catalysed by 3-dehydroquinate synthase: aroB (CG447_07970).
Step 3: 3-Dehydroquinate <=> 3-Dehydroshikimate. 3-Dehydroquinate <=> 3-Dehydroshikimate + H2O (R03084, EC 4.2.1.10). Catalysed by 3-dehydroquinate dehydratase I: aroD (CG447_07800); 3-dehydroquinate dehydratase II: CG447_07955.
Step 4: 3-Dehydroshikimate <=> Shikimate. Reaction R02413. No gene is listed for this step.
Step 5: Shikimate <=> Shikimate 3-phosphate. Reaction R02412. No gene is listed for this step.
Step 6: Shikimate 3-phosphate <=> 5-O-(1-Carboxyvinyl)-3-phosphoshikimate. Phosphoenolpyruvate + Shikimate 3-phosphate <=> Orthophosphate + 5-O-(1-Carboxyvinyl)-3-phosphoshikimate (R03460, EC 2.5.1.19). Catalysed by 3-phosphoshikimate 1-carboxyvinyltransferase: aroA (CG447_07945).
Step 7: 5-O-(1-Carboxyvinyl)-3-phosphoshikimate <=> Chorismate. 5-O-(1-Carboxyvinyl)-3-phosphoshikimate <=> Chorismate + Orthophosphate (R01714, EC 4.2.3.5). Catalysed by chorismate synthase: CG447_07965.

Guanine ribonucleotide biosynthesis, IMP => GDP,GTP (module M00050, partly present):
Step 1: IMP <=> Xanthosine 5'-phosphate. IMP + NAD+ + H2O <=> Xanthosine 5'-phosphate + NADH + H+ (R01130, EC 1.1.1.205). Catalysed by IMP dehydrogenase: CG447_01570.
Step 2: Xanthosine 5'-phosphate <=> GMP. ATP + Xanthosine 5'-phosphate + Ammonia <=> AMP + Diphosphate + GMP (R01230, EC 6.3.5.2). Catalysed by GMP synthase (glutamine-hydrolysing): CG447_13935. Alternatively: ATP + Xanthosine 5'-phosphate + L-Glutamine + H2O <=> AMP + Diphosphate + GMP + L-Glutamate (R01231, EC 6.3.5.2). Catalysed by GMP synthase (glutamine-hydrolysing): CG447_13935.
Step 3: GMP <=> GDP. ATP + GMP <=> ADP + GDP (R00332, EC 2.7.4.8). Catalysed by guanylate kinase: CG447_01950.
Step 4: GDP <=> GTP. Reaction R00330. No gene is listed for this step.

Glucuronate degradation, glucuronate => pyruvate + glyceraldehyde-3P (module M00061, partly present):
Step 1: D-Glucuronate <=> D-Fructuronate (R01482, EC 5.3.1.12). Catalysed by glucuronate isomerase: CG447_12560.
Step 2: D-Fructuronate <=> D-Mannonate. D-Mannonate + NAD+ <=> D-Fructuronate + NADH + H+ (R02454, EC 1.1.1.57). Catalysed by fructuronate reductase: CG447_12650.
Step 3: D-Mannonate <=> 2-Dehydro-3-deoxy-D-gluconate. Reaction R05606. No gene is listed for this step.
Step 4: 2-Dehydro-3-deoxy-D-gluconate <=> 2-Dehydro-3-deoxy-6-phospho-D-gluconate. ATP + 2-Dehydro-3-deoxy-D-gluconate <=> ADP + 2-Dehydro-3-deoxy-6-phospho-D-gluconate (R01541, EC 2.7.1.45). Catalysed by 2-dehydro-3-deoxygluconokinase: CG447_12620, CG447_14660.
Step 5: 2-Dehydro-3-deoxy-6-phospho-D-gluconate <=> Pyruvate + D-Glyceraldehyde 3-phosphate. 2-Dehydro-3-deoxy-6-phospho-D-gluconate <=> D-Glyceraldehyde 3-phosphate + Pyruvate (R05605, EC 4.1.2.14). Catalysed by 2-dehydro-3-deoxyphosphogluconate aldolase / (4S)-4-hydroxy-2-oxoglutarate aldolase: CG447_12625.

Citrate cycle, first carbon oxidation, oxaloacetate => 2-oxoglutarate (module M00010, partly present):
Step 1: Oxaloacetate + Acetyl-CoA <=> Citrate. Citrate + CoA <=> Acetyl-CoA + H2O + Oxaloacetate (R00351, EC 2.3.3.5). Catalysed by 2-methylcitrate synthase: CG447_13010.
Step 2: Citrate <=> Isocitrate. Reaction R01325 then R01900 or R01324. No gene is listed for this step.
Step 3: Isocitrate <=> 2-Oxoglutarate. Isocitrate + NADP+ <=> Oxalosuccinate + NADPH + H+ (R01899, EC 1.1.1.42). Catalysed by isocitrate dehydrogenase: CG447_07690. Then: Oxalosuccinate <=> 2-Oxoglutarate + CO2 (R00268, EC 1.1.1.42). Catalysed by isocitrate dehydrogenase: CG447_07690. Alternatively: Isocitrate + NADP+ <=> 2-Oxoglutarate + CO2 + NADPH + H+ (R00267, EC 1.1.1.42). Catalysed by isocitrate dehydrogenase: CG447_07690.

Galacturonate degradation, bacteria, galacturonate => pyruvate + glyceraldehyde-3P (module M00631, partly present):
Step 1: D-Galacturonate <=> D-Tagaturonate (R01983, EC 5.3.1.12). Catalysed by glucuronate isomerase: CG447_12560.
Step 2: D-Tagaturonate <=> D-Altronate. D-Altronate + NAD+ <=> D-Tagaturonate + NADH + H+ (R02555, EC 1.1.1.58). Catalysed by tagaturonate reductase: CG447_12565.
Step 3: D-Altronate <=> 2-Dehydro-3-deoxy-D-gluconate. Reaction R01540. No gene is listed for this step.
Step 4: 2-Dehydro-3-deoxy-D-gluconate <=> 2-Dehydro-3-deoxy-6-phospho-D-gluconate. Reaction R01541 (CG447_12620, CG447_14660), as in step 4 of module M00061.
Step 5: 2-Dehydro-3-deoxy-6-phospho-D-gluconate <=> Pyruvate + D-Glyceraldehyde 3-phosphate. Reaction R05605 (CG447_12625), as in step 5 of module M00061.

Fatty acid biosynthesis, initiation (module M00082, partly present):
Step 1: Acetyl-CoA <=> Malonyl-CoA. ATP + Acetyl-CoA + HCO3- <=> ADP + Orthophosphate + Malonyl-CoA (R00742, EC 6.4.1.2). Catalysed by acetyl-CoA carboxylase carboxyl transferase subunit alpha: CG447_11230; acetyl-CoA carboxylase carboxyl transferase subunit beta: CG447_11225.
Step 2: Malonyl-CoA <=> Malonyl-[acyl-carrier protein]. Malonyl-CoA + Acyl-carrier protein <=> CoA + Malonyl-[acyl-carrier protein] (R01626, EC 2.3.1.39). Catalysed by [acyl-carrier-protein] S-malonyltransferase: CG447_11250.
Step 3: From the substrate of step 1: Acetyl-CoA <=> Acetyl-[acyl-carrier protein]. Reaction R01624. No gene is listed for this step.
Step 4: Acetyl-[acyl-carrier protein] + Malonyl-[acyl-carrier protein] <=> Acetoacetyl-[acp]. Reaction R04355 (fabF), as in step 1 of module M00083.
  Alternative to steps 3-4: Acetyl-CoA + Malonyl-[acyl-carrier protein] <=> Acetoacetyl-[acp]. Acetyl-CoA + Malonyl-[acyl-carrier protein] <=> Acetoacetyl-[acp] + CoA + CO2 (R10707, EC 2.3.1.180). Catalysed by 3-oxoacyl-[acyl-carrier-protein] synthase III: CG447_11235.

Molybdenum cofactor biosynthesis, GTP => molybdenum cofactor (module M00880, partly present):
Step 1: GTP <=> (8S)-3',8-Cyclo-7,8-dihydroguanosine 5'-triphosphate. GTP + S-Adenosyl-L-methionine + Reduced acceptor <=> (8S)-3',8-Cyclo-7,8-dihydroguanosine 5'-triphosphate + 5'-Deoxyadenosine + L-Methionine + Acceptor (R09394, EC 4.1.99.22). Catalysed by GTP 3',8-cyclase: moaA (CG447_14435).
Step 2: (8S)-3',8-Cyclo-7,8-dihydroguanosine 5'-triphosphate <=> Precursor Z. (8S)-3',8-Cyclo-7,8-dihydroguanosine 5'-triphosphate + H2O <=> Precursor Z + Diphosphate (R11372, EC 4.6.1.17). Catalysed by cyclic pyranopterin monophosphate synthase: moaC (CG447_14430).
Step 3: Precursor Z <=> Molybdopterin. Reaction R09395. No gene is listed for this step.
Step 4: Molybdopterin <=> Adenylated molybdopterin. ATP + Molybdopterin <=> Diphosphate + Adenylated molybdopterin (R09726, EC 2.7.7.75). Catalysed by molybdopterin adenylyltransferase: CG447_14440.
Step 5: Adenylated molybdopterin <=> Molybdoenzyme molybdenum cofactor. Adenylated molybdopterin + Molybdate <=> Molybdoenzyme molybdenum cofactor + AMP + H2O (R09735, EC 2.10.1.1). Catalysed by molybdopterin molybdotransferase: CG447_14415.

Phenylalanine biosynthesis, chorismate => phenylpyruvate => phenylalanine (module M00024, partly present):
Step 1: Chorismate <=> Prephenate (R01715, EC 5.4.99.5). Catalysed by chorismate mutase: CG447_02575; chorismate mutase / prephenate dehydratase: CG447_07975.
Step 2: Prephenate <=> Phenylpyruvate. Prephenate <=> Phenylpyruvate + H2O + CO2 (R01373, EC 4.2.1.51). Catalysed by chorismate mutase / prephenate dehydratase: CG447_07975.
Step 3: Phenylpyruvate <=> L-Phenylalanine. L-Phenylalanine + 2-Oxoglutarate <=> Phenylpyruvate + L-Glutamate (R00694, EC 2.6.1.1, 2.6.1.9). Catalysed by histidinol-phosphate aminotransferase: CG447_06750; aspartate aminotransferase: CG447_07695.

Tyrosine biosynthesis, chorismate => HPP => tyrosine (module M00025, partly present):
Step 1: Chorismate <=> Prephenate. Reaction R01715 (CG447_02575, CG447_07975), as in step 1 of module M00024.
Step 2: Prephenate <=> 3-(4-Hydroxyphenyl)pyruvate. Prephenate + NAD+ <=> 3-(4-Hydroxyphenyl)pyruvate + CO2 + NADH + H+ (R01728, EC 1.3.1.12). Catalysed by prephenate dehydrogenase: CG447_07940.
Step 3: 3-(4-Hydroxyphenyl)pyruvate <=> L-Tyrosine. L-Tyrosine + 2-Oxoglutarate <=> 3-(4-Hydroxyphenyl)pyruvate + L-Glutamate (R00734, EC 2.6.1.1, 2.6.1.9). Catalysed by histidinol-phosphate aminotransferase: CG447_06750; aspartate aminotransferase: CG447_07695.

C10-C20 isoprenoid biosynthesis, bacteria (module M00364, partly present):
Step 1: Dimethylallyl diphosphate + Isopentenyl diphosphate <=> Geranyl diphosphate. Dimethylallyl diphosphate + Isopentenyl diphosphate <=> Diphosphate + Geranyl diphosphate (R01658, EC 2.5.1.1). Catalysed by geranylgeranyl diphosphate synthase, type II: CG447_01370.
Step 2: Geranyl diphosphate + Isopentenyl diphosphate <=> trans,trans-Farnesyl diphosphate. Geranyl diphosphate + Isopentenyl diphosphate <=> Diphosphate + trans,trans-Farnesyl diphosphate (R02003, EC 2.5.1.10). Catalysed by geranylgeranyl diphosphate synthase, type II: CG447_01370.
Step 3: trans,trans-Farnesyl diphosphate + Isopentenyl diphosphate <=> Geranylgeranyl diphosphate. trans,trans-Farnesyl diphosphate + Isopentenyl diphosphate <=> Diphosphate + Geranylgeranyl diphosphate (R02061, EC 2.5.1.29). Catalysed by geranylgeranyl diphosphate synthase, type II: CG447_01370.

Adenine ribonucleotide biosynthesis, IMP => ADP,ATP (module M00049, partly present):
Step 1: IMP <=> N6-(1,2-Dicarboxyethyl)-AMP. GTP + IMP + L-Aspartate <=> GDP + Orthophosphate + N6-(1,2-Dicarboxyethyl)-AMP (R01135, EC 6.3.4.4). Catalysed by adenylosuccinate synthase: CG447_10975.
Step 2: N6-(1,2-Dicarboxyethyl)-AMP <=> AMP. N6-(1,2-Dicarboxyethyl)-AMP <=> Fumarate + AMP (R01083, EC 4.3.2.2). Catalysed by adenylosuccinate lyase: CG447_03700.
Step 3: AMP <=> ADP. ATP + AMP <=> 2 ADP (R00127, EC 2.7.4.3). Catalysed by adenylate kinase: CG447_10585.
Step 4: ADP <=> ATP. Reaction R00331. No gene is listed for this step.

Polyamine biosynthesis, arginine => agmatine => putrescine => spermidine (module M00133, partly present):
Step 1: L-Arginine <=> Agmatine. L-Arginine <=> Agmatine + CO2 (R00566, EC 4.1.1.19). Catalysed by arginine decarboxylase: CG447_04900.
Step 2: Agmatine <=> Putrescine. Agmatine + H2O <=> Putrescine + Urea (R01157, EC 3.5.3.11). Catalysed by agmatinase: speB (CG447_04910).
Step 3: New starting compound: S-Adenosyl-L-methionine <=> S-Adenosylmethioninamine. Reaction R00178. No gene is listed for this step.
Step 4: S-Adenosylmethioninamine + Putrescine <=> Spermidine. S-Adenosylmethioninamine + Putrescine <=> 5'-Methylthioadenosine + Spermidine (R01920, EC 2.5.1.16). Catalysed by spermidine synthase: CG447_04905.

C1-unit interconversion, prokaryotes (module M00140, partly present):
Step 1: Tetrahydrofolate <=> 5,10-Methylenetetrahydrofolate. Reaction R00945. No gene is listed for this step.
Step 2: 5,10-Methylenetetrahydrofolate <=> 5,10-Methenyltetrahydrofolate. 5,10-Methylenetetrahydrofolate + NADP+ <=> 5,10-Methenyltetrahydrofolate + NADPH (R01220, EC 1.5.1.5). Catalysed by methylenetetrahydrofolate dehydrogenase (NADP+) / methenyltetrahydrofolate cyclohydrolase: CG447_14345.
Step 3: 5,10-Methenyltetrahydrofolate <=> 10-Formyltetrahydrofolate. 5,10-Methenyltetrahydrofolate + H2O <=> 10-Formyltetrahydrofolate + H+ (R01655, EC 3.5.4.9). Catalysed by methylenetetrahydrofolate dehydrogenase (NADP+) / methenyltetrahydrofolate cyclohydrolase: CG447_14345; methenyltetrahydrofolate cyclohydrolase: CG447_14340.
Step 4: 10-Formyltetrahydrofolate <=> Tetrahydrofolate. Tetrahydrofolate + Formate + ATP <=> ADP + Orthophosphate + 10-Formyltetrahydrofolate (R00943, EC 6.3.4.3). Catalysed by formate--tetrahydrofolate ligase: CG447_05110.

Isoleucine biosynthesis, pyruvate => 2-oxobutanoate (module M00535, partly present):
Step 1: Pyruvate <=> (R)-2-Methylmalate. Reaction R07399. No gene is listed for this step.
Step 2: (R)-2-Methylmalate <=> 2-Methylmaleate. (R)-2-Methylmalate <=> 2-Methylmaleate + H2O (R03896, EC 4.2.1.35). Catalysed by 3-isopropylmalate/(R)-2-methylmalate dehydratase large subunit: leuC; 3-isopropylmalate/(R)-2-methylmalate dehydratase small subunit: leuD.
Step 3: 2-Methylmaleate <=> D-erythro-3-Methylmalate. 2-Methylmaleate + H2O <=> D-erythro-3-Methylmalate (R03898, EC 4.2.1.35). Catalysed by 3-isopropylmalate/(R)-2-methylmalate dehydratase large subunit: leuC; 3-isopropylmalate/(R)-2-methylmalate dehydratase small subunit: leuD.
Step 4: D-erythro-3-Methylmalate <=> 2-Oxobutanoate. 2-Oxobutanoate + CO2 + NADH + H+ <=> D-erythro-3-Methylmalate + NAD+ (R00994, EC 1.1.1.85). Catalysed by 3-isopropylmalate dehydrogenase: leuB.
